# Sulfur cycle - Gordonibacter pamelaeae
KEGG pathway gpa01320
Organism: Gordonibacter pamelaeae (Prokaryotes > Bacteria > Actinomycetota > Gordonibacter)
Derived from the reference map by orthology, which does not show that the pathway is active here.
Class: Pathway map

Sulfur is one of the six most common chemical elements CHNOPS that constitute living organisms. This map shows a biogeochemical cycle of sulfur compounds and how different microorganisms are responsible for chemical transformations under different environments including atmospheric, hydrospheric and lithospheric environments. Details of chemical reactions and responsible enzymes are shown in map00920 for Sulfur metabolism. Here chemical transformations are represented by KEGG modules, including sulfur reduction from elemental sulfur to hydrogen sulfide by sulfur-reducing bacteria and archaea, sulfide oxidation from hydrogen sulfide to elemental sulfur by sulfur-oxidizing phototrophs, sulfur oxidataion from thiosulfate to sulfate by sulfur-oxidizing chemotrophs, dissimilatory sulfate reduction by sulfate-reducing bacteria and archaea, and assimilatory sulfate reduction by both prokaryotes and eukaryotes excluding animals.

Reactions:
  Sulfite => Protein-trisulfide. Protein-trisulfide + NAD+ + 3 H2O <=> Protein dithiol + Sulfite + NADH + H+ (R00861, EC 1.8.1.22). Catalysed by dissimilatory sulfite reductase alpha subunit: GPA_16670; dissimilatory sulfite reductase beta subunit: GPA_16680.
  Protein-trisulfide => Hydrogen sulfide. Hydrogen sulfide + Protein dithiol + 2 p-Benzoquinone <=> Protein-trisulfide + 2 Hydroquinone (R13227, EC 1.8.5.10). Catalysed by [DsrC]-trisulfide reductase subunit M: GPA_16760; [DsrC]-trisulfide reductase subunit K: GPA_16770; [DsrC]-trisulfide reductase subunit J: GPA_16780; [DsrC]-trisulfide reductase subunit O: GPA_16790.
  Links Tetrathionate and Thiosulfate. Tetrathionate + 2 e- <=> 2 Thiosulfate (R10150). Catalysed by tetrathionate reductase subunit A: GPA_33080; tetrathionate reductase subunit B: GPA_02470.
